AGORA2 Streptococcus agalactiae GD201008 001: Pyrimidine synthesis
Organism: Streptococcus agalactiae GD201008 001
22 reactions and 20 genes.

reaction | equation | compartment | EC | gene rule | PMID
CBPS: Carbamoyl-Phosphate Synthase (Glutamine-Hydrolysing) | 2 ATP + L-glutamine + Water + Bicarbonate => 2 ADP + Carbamoyl phosphate + L-glutamate + 2 proton + hydrogenphosphate | cytosol | 6.3.5.5 | 1203670.3.1009_1.peg or 1203670.3.1010_4.peg or 1203670.3.1268_1.peg or 1203670.3.1269_4.peg | -
ASPCT: aspartate carbamoyltransferase | L-aspartate + Carbamoyl phosphate => N-Carbamoyl-L-aspartate + proton + hydrogenphosphate | cytosol | 2.1.3.2 | 1203670.3.1011_5.peg | -
DHORTS: Dihydroorotase | (S)-dihydroorotate + Water <=> N-Carbamoyl-L-aspartate + proton | cytosol | 3.5.2.3 | 1203670.3.1012_6.peg or 1203670.3.1578_6.peg | -
CTPS2: CTP Synthase (Glutamine) | ATP + L-glutamine + Water + UTP => ADP + CTP + L-glutamate + 2 proton + hydrogenphosphate | cytosol | 6.3.4.2 | 1203670.3.108_19.peg | -
DHORDfum: Fumarate dependent DHORD | (S)-dihydroorotate + Fumarate => Orotate + Succinate | cytosol | 1.3.98.1 | 1203670.3.532_9.peg | -
OROTPT: Orotidine-5-phosphate pyrophosphate phosphoribosyltransferase | Orotate + 5-Phospho-alpha-D-ribose 1-diphosphate => Orotidine 5-phosphate + Diphosphate | cytosol | 2.4.2.10 | 1203670.3.1013_13.peg | -
OMPDC: Orotidine-5-Phosphate Decarboxylase | proton + Orotidine 5-phosphate => Carbon dioxide + UMP | cytosol | 4.1.1.23 | 1203670.3.1014_14.peg | -
URIK1: Uridine Kinase (ATP:Uridine) | ATP + Uridine => ADP + proton + UMP | cytosol | 2.7.1.213, 2.7.1.48 | A964_RS04420 or udk [WP_001227823.1] | -
URIK10: cytidine kinase (dCTP:Cytidine) | Cytidine + dCTP => CMP + dCDP + proton | cytosol | 2.7.1.48 | A964_RS04420 | -
URIK11: cytidine kinase (dUTP:Cytidine) | Cytidine + dUTP => CMP + dUDP + proton | cytosol | 2.7.1.48 | A964_RS04420 | -
URIK12: cytidine kinase (dATP:Cytidine) | Cytidine + dATP => CMP + dADP + proton | cytosol | 2.7.1.48 | A964_RS04420 | -
URIK13: cytidine kinase (dGTP:Cytidine) | Cytidine + dGTP => CMP + dGDP + proton | cytosol | 2.7.1.48 | A964_RS04420 | -
URIK14: cytidine kinase (dTTP:Cytidine) | Cytidine + dTTP => CMP + dTDP + proton | cytosol | 2.7.1.48 | A964_RS04420 | -
URIK2: uridine kinase (GTP:Uridine) | GTP + Uridine => GDP + proton + UMP | cytosol | 2.7.1.48 | A964_RS04420 or udk [WP_001227823.1] | -
URIK3: uridine kinase (ITP:Uridine) | ITP(3-) + Uridine => proton + IDP(3-) + UMP | cytosol | 2.7.1.48 | A964_RS04420 or udk [WP_001227823.1] | -
URIK4: uridine kinase (UTP:Uridine) | Uridine + UTP => proton + UDP + UMP | cytosol | 2.7.1.48 | A964_RS04420 | -
URIK5: uridine kinase (dCTP:Uridine) | dCTP + Uridine => dCDP + proton + UMP | cytosol | 2.7.1.48 | A964_RS04420 | -
URIK6: uridine kinase (dUTP:Uridine) | dUTP + Uridine => dUDP + proton + UMP | cytosol | 2.7.1.48 | A964_RS04420 | -
URIK7: uridine kinase (dATP:Uridine) | dATP + Uridine => dADP + proton + UMP | cytosol | 2.7.1.48 | A964_RS04420 | -
URIK8: uridine kinase (dGTP:Uridine) | dGTP + Uridine => dGDP + proton + UMP | cytosol | 2.7.1.48 | A964_RS04420 | -
URIK9: uridine kinase (dTTP:Uridine) | dTTP + Uridine => dTDP + proton + UMP | cytosol | 2.7.1.48 | A964_RS04420 | -
YUMPS: yUMP synthetase | alpha-D-Ribose 5-phosphate + uracil <=> Water + Pseudouridine 5-phosphate | cytosol | 4.2.1.70 | (A964_RS05135 and A964_RS00745) or ((A964_RS07195 or A964_RS04305) and (A964_RS07740 or WP_001222207.1) and unknown genes and A964_RS06655) | -